Vancomycin resistance - Burkholderia pseudomallei MSHR346
KEGG pathway bpr01502
Organism: Burkholderia pseudomallei MSHR346 (Prokaryotes > Bacteria > Betaproteobacteria > Burkholderia)
The steps and any description are KEGG's general ones. This genome's genes are matched to them by orthology.
Class: Human Diseases > Drug resistance: antimicrobial

Genes:
* GBP346_B0645: D-alanyl-D-alanine dipeptidase (D-Ala-D-Aladipeptidase) [K08641; EC 3.4.13.22]
* GBP346_A3696: D-alanine--D-alanine ligase
* alr_1 (GBP346_A2583): alanine racemase [K01775; EC 5.1.1.1]
* alr_2 (GBP346_B0239): alanine racemase [K01775; EC 5.1.1.1]
* GBP346_A3702: UDP-N-acetylmuramoyl-tripeptide--D-alanyl-D-alanine ligase [K01929; EC 6.3.2.10]
* mraY (GBP346_A3701): phospho-N-acetylmuramoyl-pentapeptide-transferase [K01000; EC 2.7.8.13]
* murG (GBP346_A3698): undecaprenyldiphospho-muramoylpentapeptide beta-N-acetylglucosaminyltransferase [K02563; EC 2.4.1.227]
